Path2Models BMID000000141014: Glycosaminoglycan degradation
Organism: Enterobacter asburiae (strain LF7a)
2 reactions and 1 gene.
The model assigns no subsystems; reactions are grouped by the KEGG pathway of their KEGG reaction, so a group may be only a fragment of its pathway. Arrows are two-way because the pipeline did not curate directions.

- H2O + MNXM9280 <-> N-acetyl-D-galactosamine + MNXM9325 in the intracellular. R07809_c (EC 3.2.1.52), encoded by Entas_0468.
- H2O + MNXM7904 <-> N-acetyl-D-galactosamine + MNXM9325 in the intracellular. R07810_c (EC 3.2.1.52), encoded by Entas_0468.